guanosine nucleotides degradation III in an organism or community that the file does not name
Subsystem of R_bromii_L263 (cumbof/muODE), a genome-scale metabolic model of an organism or community that the file does not name. It holds 11 reactions and 1 gene.

1. Adenosine:phosphate alpha-D-ribosyltransferase (rxn01138_c0), EC 2.4.2.1
   Phosphate + Adenosine <=> Adenine + Ribose 1-phosphate  (cytosol)
   Genes: NZ_DS480316_1_200

2. Deoxyadenosine:orthophosphate ribosyltransferase (rxn01859_c0), EC 2.4.2.1
   Phosphate + Deoxyadenosine <=> Adenine + deoxyribose-1-phosphate  (cytosol)
   Genes: NZ_DS480316_1_200

3. Deoxyguanosine:orthophosphate ribosyltransferase (rxn01446_c0), EC 2.4.2.1
   Phosphate + Deoxyguanosine <=> Guanine + deoxyribose-1-phosphate  (cytosol)
   Genes: NZ_DS480316_1_200

4. guanosine:phosphate alpha-D-ribosyltransferase (rxn01548_c0), EC 2.4.2.1
   Phosphate + Guanosine <=> Ribose 1-phosphate + Guanine  (cytosol)
   Genes: NZ_DS480316_1_200

5. inosine:phosphate alpha-D-ribosyltransferase (rxn01358_c0), EC 2.4.2.1
   Phosphate + Inosine <=> Ribose 1-phosphate + HYXN  (cytosol)
   Genes: NZ_DS480316_1_200

6. Deoxyinosine:orthophosphate ribosyltransferase (rxn01985_c0), EC 2.4.2.1
   Phosphate + Deoxyinosine <=> HYXN + deoxyribose-1-phosphate  (cytosol)
   Genes: NZ_DS480316_1_200

7. deoxyuridine:orthophosphate 2-deoxy-D-ribosyltransferase (rxn01799_c0), EC 2.4.2.3, 2.4.2.2
   Phosphate + Deoxyuridine <=> Uracil + deoxyribose-1-phosphate  (cytosol)
   Genes: NZ_DS480316_1_200

8. purine-nucleoside:phosphate ribosyltransferase (rxn01684_c0), EC 2.4.2.1
   Phosphate + Nebularine <=> Ribose 1-phosphate + Purine  (cytosol)
   Genes: NZ_DS480316_1_200

9. N-Ribosylnicotinamide:orthophosphate ribosyltransferase (rxn01646_c0), EC 2.4.2.1
   Phosphate + N-Ribosylnicotinamide => H+ + Ribose 1-phosphate + Nicotinamide  (cytosol)
   Genes: NZ_DS480316_1_200

10. Nicotinate D-ribonucleoside:orthophosphate ribosyltransferase (rxn01647_c0), EC 2.4.2.1
   Phosphate + Nicotinate D-ribonucleoside => H+ + Ribose 1-phosphate + Niacin  (cytosol)
   Genes: NZ_DS480316_1_200

11. Xanthosine:orthophosphate ribosyltransferase (rxn01649_c0), EC 2.4.2.1
   Phosphate + Xanthosine => Ribose 1-phosphate + XAN  (cytosol)
   Genes: NZ_DS480316_1_200